Fatty acid metabolism - Xiphias gladius (swordfish) (part 1 of 2)
KEGG pathway xgl01212
Organism: Xiphias gladius (swordfish) (Eukaryotes > Animals > Fishes > other Teleostei)
Projected from a reference pathway through KEGG orthologs, so not all of it need apply to this organism.
Class: Pathway map

Fatty acid biosynthesis, elongation (module M00083, complete in this genome):
(1) Acetyl-[acyl-carrier protein] + Malonyl-[acyl-carrier protein] => Acetoacetyl-[acp]. Acetyl-[acyl-carrier protein] + Malonyl-[acyl-carrier protein] <=> Acetoacetyl-[acp] + CO2 + Acyl-carrier protein (R04355, EC 2.3.1.179, 2.3.1.85). Catalysed by fatty acid synthase, animal type: fasn (120794114); 3-oxoacyl-[acyl-carrier-protein] synthase II: oxsm (120785935).
(2) Acetoacetyl-[acp] => (3R)-3-Hydroxybutanoyl-[acyl-carrier protein]. (3R)-3-Hydroxybutanoyl-[acyl-carrier protein] + NADP+ <=> Acetoacetyl-[acp] + NADPH + H+ (R04533, EC 2.3.1.85, 1.1.1.-). Catalysed by fatty acid synthase, animal type: fasn; carbonyl reductase 4 / 3-oxoacyl-[acyl-carrier protein] reductase beta subunit: cbr4 (120790497).
(3) (3R)-3-Hydroxybutanoyl-[acyl-carrier protein] => But-2-enoyl-[acyl-carrier protein]. (3R)-3-Hydroxybutanoyl-[acyl-carrier protein] <=> But-2-enoyl-[acyl-carrier protein] + H2O (R04428, EC 2.3.1.85, 4.2.1.-). Catalysed by fatty acid synthase, animal type: fasn; 3-hydroxyacyl-thioester dehydratase, animal type: 120783488.
(4) But-2-enoyl-[acyl-carrier protein] => Butyryl-[acp]. Butyryl-[acp] + NADP+ <=> But-2-enoyl-[acyl-carrier protein] + NADPH + H+ (R04430, EC 2.3.1.85, 1.3.1.-). Catalysed by fatty acid synthase, animal type: fasn; mitochondrial enoyl-[acyl-carrier protein] reductase / trans-2-enoyl-CoA reductase: mecr (120783876).
(5) Butyryl-[acp] + Malonyl-[acyl-carrier protein] => 3-Oxohexanoyl-[acp]. Butyryl-[acp] + Malonyl-[acyl-carrier protein] <=> 3-Oxohexanoyl-[acp] + CO2 + Acyl-carrier protein (R04952, EC 2.3.1.179, 2.3.1.85). Catalysed by fatty acid synthase, animal type: fasn; 3-oxoacyl-[acyl-carrier-protein] synthase II: oxsm.
(6) 3-Oxohexanoyl-[acp] => (3R)-3-Hydroxyhexanoyl-[acyl-carrier protein]. (3R)-3-Hydroxyhexanoyl-[acyl-carrier protein] + NADP+ <=> 3-Oxohexanoyl-[acp] + NADPH + H+ (R04953, EC 2.3.1.85, 1.1.1.-). Catalysed by fatty acid synthase, animal type: fasn; carbonyl reductase 4 / 3-oxoacyl-[acyl-carrier protein] reductase beta subunit: cbr4.
(7) (3R)-3-Hydroxyhexanoyl-[acyl-carrier protein] => trans-Hex-2-enoyl-[acp]. (3R)-3-Hydroxyhexanoyl-[acyl-carrier protein] <=> trans-Hex-2-enoyl-[acp] + H2O (R04954, EC 2.3.1.85, 4.2.1.-). Catalysed by fatty acid synthase, animal type: fasn; 3-hydroxyacyl-thioester dehydratase, animal type: 120783488.
(8) trans-Hex-2-enoyl-[acp] => Hexanoyl-[acp]. Hexanoyl-[acp] + NADP+ <=> trans-Hex-2-enoyl-[acp] + NADPH + H+ (R04956, EC 2.3.1.85, 1.3.1.-). Catalysed by fatty acid synthase, animal type: fasn; mitochondrial enoyl-[acyl-carrier protein] reductase / trans-2-enoyl-CoA reductase: mecr.
(9) Hexanoyl-[acp] + Malonyl-[acyl-carrier protein] => 3-Oxooctanoyl-[acp]. Hexanoyl-[acp] + Malonyl-[acyl-carrier protein] <=> 3-Oxooctanoyl-[acp] + CO2 + Acyl-carrier protein (R04957, EC 2.3.1.179, 2.3.1.85). Catalysed by fatty acid synthase, animal type: fasn; 3-oxoacyl-[acyl-carrier-protein] synthase II: oxsm.
(10) 3-Oxooctanoyl-[acp] => (3R)-3-Hydroxyoctanoyl-[acyl-carrier protein]. (3R)-3-Hydroxyoctanoyl-[acyl-carrier protein] + NADP+ <=> 3-Oxooctanoyl-[acp] + NADPH + H+ (R04536, EC 2.3.1.85, 1.1.1.-). Catalysed by fatty acid synthase, animal type: fasn; carbonyl reductase 4 / 3-oxoacyl-[acyl-carrier protein] reductase beta subunit: cbr4.
(11) (3R)-3-Hydroxyoctanoyl-[acyl-carrier protein] => trans-Oct-2-enoyl-[acp]. (3R)-3-Hydroxyoctanoyl-[acyl-carrier protein] <=> trans-Oct-2-enoyl-[acp] + H2O (R04537, EC 2.3.1.85, 4.2.1.-). Catalysed by fatty acid synthase, animal type: fasn; 3-hydroxyacyl-thioester dehydratase, animal type: 120783488.
(12) trans-Oct-2-enoyl-[acp] => Octanoyl-[acp]. Octanoyl-[acp] + NADP+ <=> trans-Oct-2-enoyl-[acp] + NADPH + H+ (R04959, EC 2.3.1.85, 1.3.1.-). Catalysed by fatty acid synthase, animal type: fasn; mitochondrial enoyl-[acyl-carrier protein] reductase / trans-2-enoyl-CoA reductase: mecr.
(13) Octanoyl-[acp] + Malonyl-[acyl-carrier protein] => 3-Oxodecanoyl-[acp]. Octanoyl-[acp] + Malonyl-[acyl-carrier protein] <=> 3-Oxodecanoyl-[acp] + CO2 + Acyl-carrier protein (R04960, EC 2.3.1.179, 2.3.1.85). Catalysed by fatty acid synthase, animal type: fasn; 3-oxoacyl-[acyl-carrier-protein] synthase II: oxsm.
(14) 3-Oxodecanoyl-[acp] => (3R)-3-Hydroxydecanoyl-[acyl-carrier protein]. (3R)-3-Hydroxydecanoyl-[acyl-carrier protein] + NADP+ <=> 3-Oxodecanoyl-[acp] + NADPH (R04534, EC 2.3.1.85, 1.1.1.-). Catalysed by fatty acid synthase, animal type: fasn; carbonyl reductase 4 / 3-oxoacyl-[acyl-carrier protein] reductase beta subunit: cbr4.
(15) (3R)-3-Hydroxydecanoyl-[acyl-carrier protein] => trans-Dec-2-enoyl-[acp]. (3R)-3-Hydroxydecanoyl-[acyl-carrier protein] <=> trans-Dec-2-enoyl-[acp] + H2O (R04535, EC 2.3.1.85, 4.2.1.-). Catalysed by fatty acid synthase, animal type: fasn; 3-hydroxyacyl-thioester dehydratase, animal type: 120783488.
(16) trans-Dec-2-enoyl-[acp] => Decanoyl-[acp]. Decanoyl-[acp] + NADP+ <=> trans-Dec-2-enoyl-[acp] + NADPH + H+ (R04962, EC 2.3.1.85, 1.3.1.-). Catalysed by fatty acid synthase, animal type: fasn; mitochondrial enoyl-[acyl-carrier protein] reductase / trans-2-enoyl-CoA reductase: mecr.
(17) Decanoyl-[acp] + Malonyl-[acyl-carrier protein] => 3-Oxododecanoyl-[acp]. Decanoyl-[acp] + Malonyl-[acyl-carrier protein] <=> 3-Oxododecanoyl-[acp] + CO2 + Acyl-carrier protein (R04963, EC 2.3.1.179, 2.3.1.85). Catalysed by fatty acid synthase, animal type: fasn; 3-oxoacyl-[acyl-carrier-protein] synthase II: oxsm.
(18) 3-Oxododecanoyl-[acp] => (3R)-3-Hydroxydodecanoyl-[acyl-carrier protein]. (3R)-3-Hydroxydodecanoyl-[acyl-carrier protein] + NADP+ <=> 3-Oxododecanoyl-[acp] + NADPH + H+ (R04964, EC 2.3.1.85, 1.1.1.-). Catalysed by fatty acid synthase, animal type: fasn; carbonyl reductase 4 / 3-oxoacyl-[acyl-carrier protein] reductase beta subunit: cbr4.
(19) (3R)-3-Hydroxydodecanoyl-[acyl-carrier protein] => trans-Dodec-2-enoyl-[acp]. (3R)-3-Hydroxydodecanoyl-[acyl-carrier protein] <=> trans-Dodec-2-enoyl-[acp] + H2O (R04965, EC 2.3.1.85, 4.2.1.-). Catalysed by fatty acid synthase, animal type: fasn; 3-hydroxyacyl-thioester dehydratase, animal type: 120783488.
(20) trans-Dodec-2-enoyl-[acp] => Dodecanoyl-[acyl-carrier protein]. Dodecanoyl-[acyl-carrier protein] + NADP+ <=> trans-Dodec-2-enoyl-[acp] + NADPH + H+ (R04725, EC 2.3.1.85, 1.3.1.-). Catalysed by fatty acid synthase, animal type: fasn; mitochondrial enoyl-[acyl-carrier protein] reductase / trans-2-enoyl-CoA reductase: mecr.
(21) Dodecanoyl-[acyl-carrier protein] + Malonyl-[acyl-carrier protein] => 3-Oxotetradecanoyl-[acp]. Dodecanoyl-[acyl-carrier protein] + Malonyl-[acyl-carrier protein] <=> 3-Oxotetradecanoyl-[acp] + CO2 + Acyl-carrier protein (R04726, EC 2.3.1.179, 2.3.1.85). Catalysed by fatty acid synthase, animal type: fasn; 3-oxoacyl-[acyl-carrier-protein] synthase II: oxsm.
(22) 3-Oxotetradecanoyl-[acp] => (3R)-3-Hydroxytetradecanoyl-[acyl-carrier protein]. (3R)-3-Hydroxytetradecanoyl-[acyl-carrier protein] + NADP+ <=> 3-Oxotetradecanoyl-[acp] + NADPH + H+ (R04566, EC 2.3.1.85, 1.1.1.-). Catalysed by fatty acid synthase, animal type: fasn; carbonyl reductase 4 / 3-oxoacyl-[acyl-carrier protein] reductase beta subunit: cbr4.
(23) (3R)-3-Hydroxytetradecanoyl-[acyl-carrier protein] => trans-Tetradec-2-enoyl-[acp]. (3R)-3-Hydroxytetradecanoyl-[acyl-carrier protein] <=> trans-Tetradec-2-enoyl-[acp] + H2O (R04568, EC 2.3.1.85, 4.2.1.-). Catalysed by fatty acid synthase, animal type: fasn; 3-hydroxyacyl-thioester dehydratase, animal type: 120783488.
(24) trans-Tetradec-2-enoyl-[acp] => Tetradecanoyl-[acp]. Tetradecanoyl-[acp] + NADP+ <=> trans-Tetradec-2-enoyl-[acp] + NADPH + H+ (R04967, EC 2.3.1.85, 1.3.1.-). Catalysed by fatty acid synthase, animal type: fasn; mitochondrial enoyl-[acyl-carrier protein] reductase / trans-2-enoyl-CoA reductase: mecr.
(25) Tetradecanoyl-[acp] + Malonyl-[acyl-carrier protein] => 3-Oxohexadecanoyl-[acp]. Tetradecanoyl-[acp] + Malonyl-[acyl-carrier protein] <=> 3-Oxohexadecanoyl-[acp] + CO2 + Acyl-carrier protein (R04968, EC 2.3.1.179, 2.3.1.85). Catalysed by fatty acid synthase, animal type: fasn; 3-oxoacyl-[acyl-carrier-protein] synthase II: oxsm.
(26) 3-Oxohexadecanoyl-[acp] => (3R)-3-Hydroxypalmitoyl-[acyl-carrier protein]. (3R)-3-Hydroxypalmitoyl-[acyl-carrier protein] + NADP+ <=> 3-Oxohexadecanoyl-[acp] + NADPH + H+ (R04543, EC 2.3.1.85, 1.1.1.-). Catalysed by fatty acid synthase, animal type: fasn; carbonyl reductase 4 / 3-oxoacyl-[acyl-carrier protein] reductase beta subunit: cbr4.
(27) (3R)-3-Hydroxypalmitoyl-[acyl-carrier protein] => trans-Hexadec-2-enoyl-[acp]. (3R)-3-Hydroxypalmitoyl-[acyl-carrier protein] <=> trans-Hexadec-2-enoyl-[acp] + H2O (R04544, EC 2.3.1.85, 4.2.1.-). Catalysed by fatty acid synthase, animal type: fasn; 3-hydroxyacyl-thioester dehydratase, animal type: 120783488.
(28) trans-Hexadec-2-enoyl-[acp] => Hexadecanoyl-[acp]. Hexadecanoyl-[acp] + NADP+ <=> trans-Hexadec-2-enoyl-[acp] + NADPH + H+ (R04970, EC 2.3.1.85, 1.3.1.-). Catalysed by fatty acid synthase, animal type: fasn; mitochondrial enoyl-[acyl-carrier protein] reductase / trans-2-enoyl-CoA reductase: mecr.

beta-Oxidation (module M00087, complete in this genome):
(1) Palmitoyl-CoA => trans-Hexadec-2-enoyl-CoA. Palmitoyl-CoA + FAD <=> trans-Hexadec-2-enoyl-CoA + FADH2 (R01279, EC 1.3.3.6, 1.3.8.7, 1.3.8.8, 1.3.8.9). Catalysed by acyl-CoA oxidase: acox3 (120797413); acyl-CoA dehydrogenase: acadm (120799294); long-chain-acyl-CoA dehydrogenase: acadl (120798316); very long chain acyl-CoA dehydrogenase: acadvl (120797419).
(2) trans-Hexadec-2-enoyl-CoA <=> (S)-3-Hydroxyhexadecanoyl-CoA. (S)-3-Hydroxyhexadecanoyl-CoA <=> trans-Hexadec-2-enoyl-CoA + H2O (R04738, EC 4.2.1.17). Catalysed by enoyl-CoA hydratase: echs1 (120796081); enoyl-CoA hydratase / 3-hydroxyacyl-CoA dehydrogenase / 3,2-trans-enoyl-CoA isomerase: ehhadh (120802001); enoyl-CoA hydratase / long-chain 3-hydroxyacyl-CoA dehydrogenase: hadhab (120795237).
(3) (S)-3-Hydroxyhexadecanoyl-CoA <=> 3-Oxopalmitoyl-CoA. (S)-3-Hydroxyhexadecanoyl-CoA + NAD+ <=> 3-Oxopalmitoyl-CoA + NADH + H+ (R04737, EC 1.1.1.211, 1.1.1.35). Catalysed by 3-hydroxyacyl-CoA dehydrogenase: hadh (120800218); enoyl-CoA hydratase / 3-hydroxyacyl-CoA dehydrogenase / 3,2-trans-enoyl-CoA isomerase: ehhadh; enoyl-CoA hydratase / long-chain 3-hydroxyacyl-CoA dehydrogenase: hadhab.
(4) 3-Oxopalmitoyl-CoA <=> Tetradecanoyl-CoA + Acetyl-CoA. Tetradecanoyl-CoA + Acetyl-CoA <=> CoA + 3-Oxopalmitoyl-CoA (R03991, EC 2.3.1.16). Catalysed by acetyl-CoA acyltransferase 2: acaa2 (120805072); acetyl-CoA acyltransferase: hadhb (120789099); acetyl-CoA acyltransferase 1: acaa1 (120800298).
(5) Tetradecanoyl-CoA => trans-Tetradec-2-enoyl-CoA. Tetradecanoyl-CoA + FAD <=> trans-Tetradec-2-enoyl-CoA + FADH2 (R03990, EC 1.3.3.6, 1.3.8.7, 1.3.8.8, 1.3.8.9). Catalysed by acyl-CoA oxidase: acox3; acyl-CoA dehydrogenase: acadm; long-chain-acyl-CoA dehydrogenase: acadl; very long chain acyl-CoA dehydrogenase: acadvl.
(6) trans-Tetradec-2-enoyl-CoA <=> (S)-3-Hydroxytetradecanoyl-CoA. (S)-3-Hydroxytetradecanoyl-CoA <=> trans-Tetradec-2-enoyl-CoA + H2O (R04740, EC 4.2.1.17). Catalysed by enoyl-CoA hydratase: echs1; enoyl-CoA hydratase / 3-hydroxyacyl-CoA dehydrogenase / 3,2-trans-enoyl-CoA isomerase: ehhadh; enoyl-CoA hydratase / long-chain 3-hydroxyacyl-CoA dehydrogenase: hadhab.
(7) (S)-3-Hydroxytetradecanoyl-CoA <=> 3-Oxotetradecanoyl-CoA. (S)-3-Hydroxytetradecanoyl-CoA + NAD+ <=> 3-Oxotetradecanoyl-CoA + NADH (R04739, EC 1.1.1.211, 1.1.1.35). Catalysed by 3-hydroxyacyl-CoA dehydrogenase: hadh; enoyl-CoA hydratase / 3-hydroxyacyl-CoA dehydrogenase / 3,2-trans-enoyl-CoA isomerase: ehhadh; enoyl-CoA hydratase / long-chain 3-hydroxyacyl-CoA dehydrogenase: hadhab.
(8) 3-Oxotetradecanoyl-CoA <=> Lauroyl-CoA + Acetyl-CoA. Lauroyl-CoA + Acetyl-CoA <=> CoA + 3-Oxotetradecanoyl-CoA (R03858, EC 2.3.1.16). Catalysed by acetyl-CoA acyltransferase 2: acaa2; acetyl-CoA acyltransferase: hadhb; acetyl-CoA acyltransferase 1: acaa1.
(9) Lauroyl-CoA => 2-trans-Dodecenoyl-CoA. Lauroyl-CoA + FAD <=> 2-trans-Dodecenoyl-CoA + FADH2 (R03857, EC 1.3.3.6, 1.3.8.7, 1.3.8.8). Catalysed by acyl-CoA oxidase: acox3; acyl-CoA dehydrogenase: acadm; long-chain-acyl-CoA dehydrogenase: acadl.
(10) 2-trans-Dodecenoyl-CoA <=> (S)-3-Hydroxydodecanoyl-CoA. (S)-3-Hydroxydodecanoyl-CoA <=> 2-trans-Dodecenoyl-CoA + H2O (R04170, EC 4.2.1.17). Catalysed by enoyl-CoA hydratase: echs1; enoyl-CoA hydratase / 3-hydroxyacyl-CoA dehydrogenase / 3,2-trans-enoyl-CoA isomerase: ehhadh; enoyl-CoA hydratase / long-chain 3-hydroxyacyl-CoA dehydrogenase: hadhab.
(11) (S)-3-Hydroxydodecanoyl-CoA <=> 3-Oxododecanoyl-CoA. (S)-3-Hydroxydodecanoyl-CoA + NAD+ <=> 3-Oxododecanoyl-CoA + NADH + H+ (R04741, EC 1.1.1.211, 1.1.1.35). Catalysed by 3-hydroxyacyl-CoA dehydrogenase: hadh; enoyl-CoA hydratase / 3-hydroxyacyl-CoA dehydrogenase / 3,2-trans-enoyl-CoA isomerase: ehhadh; enoyl-CoA hydratase / long-chain 3-hydroxyacyl-CoA dehydrogenase: hadhab.
(12) 3-Oxododecanoyl-CoA <=> Decanoyl-CoA + Acetyl-CoA. Decanoyl-CoA + Acetyl-CoA <=> CoA + 3-Oxododecanoyl-CoA (R04742, EC 2.3.1.16). Catalysed by acetyl-CoA acyltransferase 2: acaa2; acetyl-CoA acyltransferase: hadhb; acetyl-CoA acyltransferase 1: acaa1.
(13) Decanoyl-CoA => trans-Dec-2-enoyl-CoA. Decanoyl-CoA + FAD <=> trans-Dec-2-enoyl-CoA + FADH2 (R04754, EC 1.3.3.6, 1.3.8.7, 1.3.8.8). Catalysed by acyl-CoA oxidase: acox3; acyl-CoA dehydrogenase: acadm; long-chain-acyl-CoA dehydrogenase: acadl.
(14) trans-Dec-2-enoyl-CoA <=> (S)-Hydroxydecanoyl-CoA. (S)-Hydroxydecanoyl-CoA <=> trans-Dec-2-enoyl-CoA + H2O (R04744, EC 4.2.1.17). Catalysed by enoyl-CoA hydratase: echs1; enoyl-CoA hydratase / 3-hydroxyacyl-CoA dehydrogenase / 3,2-trans-enoyl-CoA isomerase: ehhadh; enoyl-CoA hydratase / long-chain 3-hydroxyacyl-CoA dehydrogenase: hadhab.
(15) (S)-Hydroxydecanoyl-CoA <=> 3-Oxodecanoyl-CoA. (S)-Hydroxydecanoyl-CoA + NAD+ <=> 3-Oxodecanoyl-CoA + NADH + H+ (R04743, EC 1.1.1.211, 1.1.1.35). Catalysed by 3-hydroxyacyl-CoA dehydrogenase: hadh; enoyl-CoA hydratase / 3-hydroxyacyl-CoA dehydrogenase / 3,2-trans-enoyl-CoA isomerase: ehhadh; enoyl-CoA hydratase / long-chain 3-hydroxyacyl-CoA dehydrogenase: hadhab.
(16) 3-Oxodecanoyl-CoA <=> Octanoyl-CoA + Acetyl-CoA. Octanoyl-CoA + Acetyl-CoA <=> CoA + 3-Oxodecanoyl-CoA (R03778, EC 2.3.1.16). Catalysed by acetyl-CoA acyltransferase 2: acaa2; acetyl-CoA acyltransferase: hadhb; acetyl-CoA acyltransferase 1: acaa1.
(17) Octanoyl-CoA => trans-Oct-2-enoyl-CoA. Octanoyl-CoA + FAD <=> trans-Oct-2-enoyl-CoA + FADH2 (R03777, EC 1.3.3.6, 1.3.8.7, 1.3.8.8). Catalysed by acyl-CoA oxidase: acox3; acyl-CoA dehydrogenase: acadm; long-chain-acyl-CoA dehydrogenase: acadl.
(18) trans-Oct-2-enoyl-CoA <=> (S)-3-Hydroxyoctanoyl-CoA. (S)-3-Hydroxyoctanoyl-CoA <=> trans-Oct-2-enoyl-CoA + H2O (R04746, EC 4.2.1.17). Catalysed by enoyl-CoA hydratase: echs1; enoyl-CoA hydratase / 3-hydroxyacyl-CoA dehydrogenase / 3,2-trans-enoyl-CoA isomerase: ehhadh; enoyl-CoA hydratase / long-chain 3-hydroxyacyl-CoA dehydrogenase: hadhab.
(19) (S)-3-Hydroxyoctanoyl-CoA <=> 3-Oxooctanoyl-CoA. (S)-3-Hydroxyoctanoyl-CoA + NAD+ <=> 3-Oxooctanoyl-CoA + NADH + H+ (R04745, EC 1.1.1.211, 1.1.1.35). Catalysed by 3-hydroxyacyl-CoA dehydrogenase: hadh; enoyl-CoA hydratase / 3-hydroxyacyl-CoA dehydrogenase / 3,2-trans-enoyl-CoA isomerase: ehhadh; enoyl-CoA hydratase / long-chain 3-hydroxyacyl-CoA dehydrogenase: hadhab.
(20) 3-Oxooctanoyl-CoA <=> Hexanoyl-CoA + Acetyl-CoA. Hexanoyl-CoA + Acetyl-CoA <=> CoA + 3-Oxooctanoyl-CoA (R04747, EC 2.3.1.16). Catalysed by acetyl-CoA acyltransferase 2: acaa2; acetyl-CoA acyltransferase: hadhb; acetyl-CoA acyltransferase 1: acaa1.
(21) Hexanoyl-CoA => trans-Hex-2-enoyl-CoA. Hexanoyl-CoA + FAD <=> trans-Hex-2-enoyl-CoA + FADH2 (R04751, EC 1.3.3.6, 1.3.8.1, 1.3.8.5, 1.3.8.7, 1.3.8.8). Catalysed by acyl-CoA oxidase: acox3; butyryl-CoA dehydrogenase: acads (120806052); acyl-CoA dehydrogenase: acadm; long-chain-acyl-CoA dehydrogenase: acadl; short-chain 2-methylacyl-CoA dehydrogenase: acadsb (120794321).
(22) trans-Hex-2-enoyl-CoA <=> (S)-Hydroxyhexanoyl-CoA. (S)-Hydroxyhexanoyl-CoA <=> trans-Hex-2-enoyl-CoA + H2O (R04749, EC 4.2.1.17). Catalysed by enoyl-CoA hydratase: echs1; enoyl-CoA hydratase / 3-hydroxyacyl-CoA dehydrogenase / 3,2-trans-enoyl-CoA isomerase: ehhadh; enoyl-CoA hydratase / long-chain 3-hydroxyacyl-CoA dehydrogenase: hadhab.
(23) (S)-Hydroxyhexanoyl-CoA <=> 3-Oxohexanoyl-CoA. (S)-Hydroxyhexanoyl-CoA + NAD+ <=> 3-Oxohexanoyl-CoA + NADH + H+ (R04748, EC 1.1.1.211, 1.1.1.35). Catalysed by 3-hydroxyacyl-CoA dehydrogenase: hadh; enoyl-CoA hydratase / 3-hydroxyacyl-CoA dehydrogenase / 3,2-trans-enoyl-CoA isomerase: ehhadh; enoyl-CoA hydratase / long-chain 3-hydroxyacyl-CoA dehydrogenase: hadhab.
